One subsystem of bsubtilis (hollowjellyfish0405/GEM-Analysis-gapseq-AlphaGEM-Zebrafish), a genome-scale metabolic model of an organism or community that the file does not name: 12 reactions and 5 genes.

reaction | equation | compartment | EC | gene rule | PMID
thymidine:phosphate deoxy-alpha-D-ribosyltransferase | Phosphate + Thymidine <-> Thymine + deoxyribose-1-phosphate | cytosol | 2.4.2.2, 2.4.2.4 | sp_P39142_P39142 | -
Deoxyguanosine:orthophosphate ribosyltransferase | Phosphate + Deoxyguanosine <-> Guanine + deoxyribose-1-phosphate | cytosol | 2.4.2.2, 2.4.2.4 | sp_O31726_O31726 or sp_O34925_O34925 or sp_P39142_P39142 or sp_P46354_P46354 | -
deoxyuridine:orthophosphate 2-deoxy-D-ribosyltransferase | Phosphate + Deoxyuridine <-> Uracil + deoxyribose-1-phosphate | cytosol | 2.4.2.2, 2.4.2.4 | sp_O31726_O31726 or sp_O34925_O34925 or sp_P39142_P39142 or sp_P46354_P46354 | -
Uridine:phosphate alpha-D-ribosyltransferase | Phosphate + Uridine <-> Uracil + Ribose 1-phosphate | cytosol | 2.4.2.2, 2.4.2.3 | sp_P39142_P39142 | -
Cytidine:orthophosphate alpha-D-ribosyltransferase | Phosphate + Cytidine <-> Ribose 1-phosphate + Cytosine | cytosol | 2.4.2.3, 2.4.2.2 | sp_P39142_P39142 | -
Deoxyinosine:orthophosphate ribosyltransferase | Phosphate + Deoxyinosine <-> HYXN + deoxyribose-1-phosphate | cytosol | 2.4.2.2, 2.4.2.4 | sp_O31726_O31726 or sp_O34925_O34925 or sp_P39142_P39142 or sp_P46354_P46354 | -
5-fluorodeoxyuridine:phosphate deoxy-alpha-D-ribosyltransferase | deoxyribose-1-phosphate + 5-FU <-> Phosphate + Floxuridine | cytosol | 2.4.2.2, 2.4.2.4 | sp_P39142_P39142 | -
Cytidine aminohydrolase | H2O + H+ + Cytidine -> NH3 + Uridine | cytosol | 3.5.4.5, 3.5.4.14 | sp_P19079_P19079 | -
Pyrimidine-nucleoside:orthophosphate alpha-D-ribosyltransferase | Phosphate + N-D-Ribosylpyrimidine -> H+ + Ribose 1-phosphate + Pyrimidine | cytosol | 2.4.2.3, 2.4.2.2 | sp_P39142_P39142 | -
Deoxycytidine aminohydrolase | H2O + H+ + Deoxycytidine -> NH3 + Deoxyuridine | cytosol | 3.5.4.5, 3.5.4.14 | sp_P19079_P19079 | -
5'-deoxy-5-fluorocytidine aminohydrolase | H2O + H+ + 5'-Deoxy-5-fluorocytidine -> NH3 + Doxifluridine | cytosol | 3.5.4.5, 3.5.4.14 | sp_P19079_P19079 | -
5'-deoxy-5-fluorouridine:phosphate deoxy-alpha-D-ribosyltransferase | Phosphate + Doxifluridine <-> 5-FU + 5-Deoxyribose-1-phosphate | cytosol | 2.4.2.2, 2.4.2.4 | sp_P39142_P39142 | -

Genes: sp_P39142_P39142, sp_P19079_P19079, sp_O31726_O31726, sp_O34925_O34925, sp_P46354_P46354

Subsystem: pyrimidine deoxyribonucleosides degradation